37326.9 (emmamglass/ProbioticsAndWomensHealth): Arginine and proline metabolism
Organism: Nocardia brasiliensis
47 reactions and 101 genes.
The model file names no subsystems; reactions are grouped by the subsystem or pathway that their identifiers have in BiGG, VMH, KEGG or MetaCyc, so a group may be only a fragment of its pathway.
The model names genes by KEGG entries, such as nbr:O3I_039215. These are probably homologs, not this organism's own genes.

1. N-acetyl-L-citrulline amidohydrolase (rxn28377_c), EC 3.5.1.16
   N-Acetyl-L-citrulline + H2O <-> Acetate + Citrulline  (cytosol)
   Genes: nbr:O3I_039215

2. 2-N-acetyl-L-ornithine amidohydrolase (rxn30596_c), EC 3.5.1.14, 3.5.1.16
   N-Acetylornithine + H2O <-> Acetate + Ornithine  (cytosol)
   Genes: nbr:O3I_039215

3. Carbamoyl-phosphate:L-ornithine carbamoyltransferase (rxn28051_c), EC 2.1.3.3
   Ornithine + Carbamoylphosphate -> Phosphate + Citrulline + H+  (cytosol)
   Genes: csci:HDCHBGLK_00892 or nbr:O3I_013535

4. N-(omega)-Hydroxyarginine,NADPH:oxygen oxidoreductase(nitric-oxide-forming) (rxn14091_c), EC 1.14.13.165, 1.14.13.39
   2 N-(omega)-Hydroxyarginine + NADPH + 2 O2 <-> 2 H2O + NADP + H+ + 2 Citrulline + 2 NO  (cytosol)
   Genes: nos:Nos7107_3818

5. L-Ornithine:2-oxo-acid aminotransferase (rxn33315_c), EC 2.6.1.13
   2-Oxoglutarate + Ornithine <-> L-Glutamate + L-Glutamate5-semialdehyde  (cytosol)
   Genes: gru:GCWB2_08140

6. Amino-Acid N-Acetyltransferase (rxn33610_c), EC 2.3.1.1
   Acetyl-CoA + L-Glutamate -> N-Acetyl-L-glutamate + CoA + H+  (cytosol)
   Genes: mau:Micau_5320 or celz:E5225_12325 or leif:HF024_17680 or nbr:O3I_013515 or cfl:Cfla_1114 or celh:GXP71_02145 or brr:C1N80_12465 or acp:A2cp1_1084 or rsb:RS694_14010 or nad:NCTC11293_05216 or bum:AXG89_37275 or cgra:CGRAC_1313 or ral:Rumal_2082 or vsh:BSZ05_15200 or nbr:O3I_039715 or ade:Adeh_1022

7. 2-N-acetyl-L-ornithine:L-glutamate N-acetyltransferase (rxn38121_c), EC 2.3.1.35
   L-Glutamate + N-Acetylornithine <-> Ornithine + N-Acetyl-L-glutamate  (cytosol)
   Genes: nbr:O3I_013515

8. Ornithine Decarboxylase (rxn31977_c), EC 4.1.1.17
   Ornithine + H+ -> CO2 + Putrescine  (cytosol)
   Genes: nbr:O3I_029700 or nsh:GXM_10276

9. Acetyl-Coa:Putrescine N-Acetyltransferase (rxn00855_c), EC 2.3.1.57
   Putrescine + Acetyl-CoA -> N-Acetylputrescine + CoA + H+  (cytosol)
   Genes: halj:G9465_20700 or paeh:H70357_14315 or nbr:O3I_035055 or pdi:BDI_1432 or hall:LC1Hm_2442

10. N-Acetylputrescine:oxygen (rxn31997_c), EC 1.4.3.4
   H2O + O2 + N-Acetylputrescine -> NH3 + H2O2 + N4-Acetylaminobutanal  (cytosol)
   Genes: nbr:O3I_006945 or nbr:O3I_013435 or nbr:O3I_013440 or nbr:O3I_008150 or nbr:O3I_022645 or nbr:O3I_008465 or nbr:O3I_021140

11. N4-Acetylaminobutanal:NAD+ oxidoreductase (rxn33696_c), EC 1.2.1.3
   N4-Acetylaminobutanal + H2O + NAD <-> 4-Acetamidobutanoate + NADH + 2 H+  (cytosol)
   Genes: anc:GBB76_12580 or bme:BMEII0141 or anx:ACH33_13110 or nbr:O3I_040760 or cgd:CR3_4330 or sld:T261_0279 or nbr:O3I_005735 or nbr:O3I_020155

12. putrescine:pyruvate aminotransferase (rxn14077_c), EC 2.6.1.-, 2.6.1.113, 2.6.1.29
   Pyruvate + Putrescine <-> L-Alanine + 4-Aminobutanal  (cytosol)
   Genes: pses:PSCI_2044 or nbr:O3I_029790

13. 4-Aminobutyraldehyde:NAD+ oxidoreductase (rxn33132_c), EC 1.2.1.3
   4-Aminobutanal + H2O + NADP <-> GABA + NADPH + 2 H+  (cytosol)
   Genes: anc:GBB76_12580 or bme:BMEII0141 or anx:ACH33_13110 or nbr:O3I_040760 or cgd:CR3_4330 or sld:T261_0279 or nbr:O3I_005735 or nbr:O3I_020155

14. 1-pyrroline dehydrogenase (rxn30209_c), EC 1.2.1.-, 1.2.1.19, 1.2.1.3
   H2O + NAD + 4-Aminobutanal <-> NADH + 2 H+ + GABA  (cytosol)
   Genes: anc:GBB76_12580 or bme:BMEII0141 or anx:ACH33_13110 or nbr:O3I_040760 or cgd:CR3_4330 or sld:T261_0279 or nbr:O3I_005735 or nbr:O3I_020155

15. L-Ornithine Ammonia-Lyase (Cyclizing; L-Proline-Forming) (rxn00471_c), EC 4.3.1.12
   Ornithine -> L-Proline + NH3  (cytosol)
   Genes: car:cauri_1343 or vvy:VV1563 or rle:RL4459 or nfa:NFA_48620

16. Proline Racemase (rxn00933_c), EC 5.1.1.4
   L-Proline -> D-Proline  (cytosol)
   Genes: nbr:O3I_014385 or hdi:HDIA_0807 or apra:G3A50_21160

17. 5-Aminopentanoate:lipoate oxidoreductase (cyclizing) (rxn15368_c), EC 1.21.4.1
   (R)-Lipoic acid + 5-Aminopentanoate <-> Dihydrolipoate + D-Proline  (cytosol)
   Genes: nbr:O3I_017485 or mdu:MDUV_00200 or nbr:O3I_025645

18. D-Proline:oxygen oxidoreductase (deaminating) (rxn02071_c), EC 1.4.3.3
   O2 + D-Proline -> 1-Pyrroline-2-carboxylate + H2O2  (cytosol)
   Genes: nbr:O3I_030390

19. 1-pyrroline-5-carboxylate reductase (rxn38909_c), EC 1.5.1.2
   NADP + L-Proline <-> NADPH + 2 H+ + 1-Pyrroline-5-carboxylate  (cytosol)
   Genes: nbr:O3I_038885 or acij:JS278_00711

20. 1-pyrroline-5-carboxylate reductase (rxn38910_c), EC 1.5.1.2
   NAD + L-Proline <-> NADH + 2 H+ + 1-Pyrroline-5-carboxylate  (cytosol)
   Genes: nbr:O3I_038885 or acij:JS278_00711

21. ACETYLGLUTKIN-RXN (rxn30332_c), EC 2.7.2.8
   ATP + N-Acetyl-L-glutamate <-> ADP + n-acetylglutamyl-phosphate  (cytosol)
   Genes: nbr:O3I_013525

22. N-Acetyl-G-Glutamyl-Phosphate Reductase, Irreversible, Mitochondrial (rxn30339_c), EC 1.2.1.38
   n-acetylglutamyl-phosphate + NADPH + H+ <-> 2-Acetamido-5-oxopentanoate + NADP + Phosphate  (cytosol)
   Genes: nbr:O3I_013510

23. 2-N-acetyl-L-ornithine:2-oxoglutarate 5-aminotransferase (rxn30089_c), EC 2.6.1.11
   2-Oxoglutarate + N-Acetylornithine <-> L-Glutamate + 2-Acetamido-5-oxopentanoate  (cytosol)
   Genes: nbr:O3I_013530

24. L-Glutamate 5-semialdehyde:NAD+ oxidoreductase (rxn33820_c), EC 1.2.1.88, 1.5.1.12
   L-Glutamate5-semialdehyde + H2O + NAD <-> NADH + L-Glutamate + 2 H+  (cytosol)
   Genes: stan:STA3757_27680 or nbr:O3I_016510 or ges:VT84_04525 or nbr:O3I_035900

25. L-erythro-4-Hydroxyglutamate:2-oxoglutarate aminotransferase (rxn32253_c), EC 2.6.1.1, 2.6.1.23
   (2S,4R)-2-amino-4-hydroxypentanedioate + 2-Oxoglutarate <-> (2R)-2-hydroxy-4-oxopentanedioate + L-Glutamate  (cytosol)
   Genes: sfi:SFUL_448 or pmut:DPM13_18890 or nbr:O3I_034065

26. ATP-L-glutamate 5-phosphotransferase (rxn38123_c), EC 2.7.2.11
   ATP + L-Glutamate <-> L-Glutamyl 5-phosphate + ADP  (cytosol)
   Genes: nbr:O3I_009050

27. Glutamate-5-Semialdehyde Dehydrogenase, Glyoxysome (rxn34567_c), EC 1.2.1.41
   NADPH + H+ + L-Glutamyl 5-phosphate -> NADP + Phosphate + L-Glutamate5-semialdehyde  (cytosol)
   Genes: nbr:O3I_009245

28. ARGDC (rxn35371_c), EC 4.1.1.19
   L-Arginine + H+ <-> Agmatine + CO2  (cytosol)
   Genes: nbr:O3I_019110 or nbr:O3I_034295

29. Agmatinase (rxn33452_c), EC 3.5.3.11
   H2O + Agmatine -> Urea + Putrescine  (cytosol)
   Genes: nbr:O3I_018975

30. Urea:carbon-dioxide ligase (ADP-forming) (rxn35318_c), EC 6.3.4.6
   ATP + Urea + H2CO3 <-> Allophanate + ADP + Phosphate + H+  (cytosol)
   Genes: nbr:O3I_037850

31. Urea-1-carboxylate amidohydrolase (rxn00002_c), EC 3.5.1.54
   Allophanate + H2O + 3 H+ -> 2 CO2 + 2 NH3  (cytosol)
   Genes: ndp:E2C04_14660 or rgu:A4W93_06125 or nbr:O3I_001685 or acb:A1S_1269

32. AGMATINE-DEIMINASE-RXN (rxn30602_c), EC 3.5.3.12
   H2O + Agmatine -> N-Carbamoylputrescine + NH3  (cytosol)
   Genes: nbr:O3I_022485 or nbr:O3I_008520 or nbr:O3I_002550

33. N-Carbamoylputrescine amidohydrolase (rxn00853_c), EC 3.5.1.53
   N-Carbamoylputrescine + H2O + 2 H+ -> CO2 + NH3 + Putrescine  (cytosol)
   Genes: nbr:O3I_022490

34. rxn05124 (rxn05124_c), EC 1.4.3.-, 1.4.3.M3
   gamma-L-Glutamylputrescine + H2O + O2 -> gamma-glutamyl-gamma-butyraldehyde + H2O2 + NH3  (cytosol)
   Genes: btt:HD73_0482 or malu:KU6B_37360 or avr:B565_0940 or bgf:BC1003_3432

35. 4-Guanidinobutanamide amidohydrolase (rxn38142_c), EC 3.5.1.4
   4-Guanidinobutanamide + H2O -> 4-Guanidinobutanoate + NH3  (cytosol)
   Genes: nbr:O3I_007025 or nbr:O3I_019410 or nbr:O3I_016470 or nbr:O3I_007665 or nbr:O3I_022955 or nbr:O3I_020595 or nbr:O3I_002170 or lagg:B0E33_10030 or nbr:O3I_009705

36. L-erythro-4-Hydroxyglutamate:NAD+ oxidoreductase (rxn03424_c), EC 1.5.1.12, 1.5.99.8
   4-Hydroxy-L-glutamate + NADH + 2 H+ <-> L-4-Hydroxyglutamatesemialdehyde + H2O + NAD  (cytosol)
   Genes: stan:STA3757_27680 or nbr:O3I_016510 or ges:VT84_04525 or nbr:O3I_035900

37. Creatinine iminohydrolase (rxn02090_c), EC 3.5.4.1, 3.5.4.21
   Creatinine + H2O + H+ <-> N-Methylhydantoin + NH3  (cytosol)
   Genes: nbr:O3I_030645 or sfa:Sfla_2548

38. L-Arginine,NADPH:oxygen oxidoreductase (nitric-oxide-forming) (rxn14058_c), EC 1.14.13.39
   3 NADPH + 4 O2 + 2 L-Arginine + H+ -> 4 H2O + 3 NADP + 2 Citrulline + 2 NO  (cytosol)
   Genes: nos:Nos7107_3818

39. L-Arginine,Nadph:Oxygen Oxidoreductase (N-(Omega)-Hydroxyarginine-Forming) (rxn00400_c), EC 1.14.13.39
   NADPH + O2 + L-Arginine + H+ -> H2O + NADP + N-(omega)-Hydroxyarginine  (cytosol)
   Genes: nos:Nos7107_3818

40. AtPAO1 (rxn17248_c), EC 1.5.3.16, 1.5.3.17
   H2O + O2 + Spermine -> H2O2 + Spermidine + 3-Aminopropanal  (cytosol)
   Genes: mrh:MycrhN_3787

41. Polyamine:Oxygen Oxidoreductase (3-Aminopropanal Or 3-Acetamidopropanal-Forming) (rxn22384_c), EC 1.5.3.17
   H2O + O2 + Spermidine -> H2O2 + Putrescine + 3-Aminopropanal  (cytosol)
   Genes: mrh:MycrhN_3787

42. 1-Pyrroline-4-hydroxy-2-carboxylate aminohydrolase (decyclizing) (rxn01635_c), EC 3.5.4.22
   NH3 + 2,5-Dioxopentanoate -> 1-Pyrroline-4-hydroxy-2-carboxylate + H2O + H+  (cytosol)
   Genes: nbr:O3I_014415

43. Creatinine amidohydrolase (rxn01374_c), EC 3.5.2.10
   Creatinine + H2O <-> Creatine  (cytosol)
   Genes: noz:DMB37_06075

44. HPROa (rxn30397_c), EC 1.5.1.2
   trans-4-Hydroxy-L-proline + NAD <-> 3-Hydroxy-L-1-pyrroline-5-carboxylate + NADH + 2 H+  (cytosol)
   Genes: nbr:O3I_038885 or acij:JS278_00711

45. L-hydroxyproline dehydrogenase (NADP) (rxn30398_c), EC 1.5.1.2
   NADP + trans-4-Hydroxy-L-proline <-> NADPH + 2 H+ + 3-Hydroxy-L-1-pyrroline-5-carboxylate  (cytosol)
   Genes: nbr:O3I_038885 or acij:JS278_00711

46. cis-4-Hydroxy-D-proline:oxygen oxidoreductase (deaminating) (rxn02946_c), EC 1.4.3.3
   cis-4-Hydroxy-D-proline + O2 -> H2O2 + H+ + 1-Pyrroline-4-hydroxy-2-carboxylate  (cytosol)
   Genes: nbr:O3I_030390

47. ARGININE-DEIMINASE-RXN (rxn33448_c), EC 3.5.3.6
   H2O + L-Arginine -> NH3 + Citrulline  (cytosol)
   Genes: nbr:O3I_037140

Genes: csci:HDCHBGLK_00892, nbr:O3I_013535, nbr:O3I_039215, nbr:O3I_019110, nbr:O3I_034295, mau:Micau_5320, celz:E5225_12325, leif:HF024_17680, nbr:O3I_013515, cfl:Cfla_1114, celh:GXP71_02145, brr:C1N80_12465, acp:A2cp1_1084, rsb:RS694_14010, nad:NCTC11293_05216, bum:AXG89_37275, cgra:CGRAC_1313, ral:Rumal_2082, vsh:BSZ05_15200, nbr:O3I_039715, ade:Adeh_1022, halj:G9465_20700, paeh:H70357_14315, nbr:O3I_035055, pdi:BDI_1432, hall:LC1Hm_2442, btt:HD73_0482, malu:KU6B_37360, avr:B565_0940, bgf:BC1003_3432, nbr:O3I_007025, nbr:O3I_019410, nbr:O3I_016470, nbr:O3I_007665, nbr:O3I_022955, nbr:O3I_020595, nbr:O3I_002170, lagg:B0E33_10030, nbr:O3I_009705, anc:GBB76_12580, bme:BMEII0141, anx:ACH33_13110, nbr:O3I_040760, cgd:CR3_4330, sld:T261_0279, nbr:O3I_005735, nbr:O3I_020155, stan:STA3757_27680, nbr:O3I_016510, ges:VT84_04525, nbr:O3I_035900, nbr:O3I_014385, hdi:HDIA_0807, apra:G3A50_21160, nbr:O3I_018975, nbr:O3I_037850, nbr:O3I_017485, mdu:MDUV_00200, nbr:O3I_025645, gru:GCWB2_08140, nbr:O3I_029700, nsh:GXM_10276, nbr:O3I_013510, car:cauri_1343, vvy:VV1563, rle:RL4459, nfa:NFA_48620, nbr:O3I_006945, nbr:O3I_013435, nbr:O3I_013440, nbr:O3I_008150, nbr:O3I_022645, nbr:O3I_008465, nbr:O3I_021140, nbr:O3I_030645, sfa:Sfla_2548, ndp:E2C04_14660, rgu:A4W93_06125, nbr:O3I_001685, acb:A1S_1269, nos:Nos7107_3818, nbr:O3I_013525, nbr:O3I_013530, mrh:MycrhN_3787, pses:PSCI_2044, nbr:O3I_029790, nbr:O3I_014415, sfi:SFUL_448, pmut:DPM13_18890, nbr:O3I_034065, noz:DMB37_06075, nbr:O3I_022485, nbr:O3I_008520, nbr:O3I_002550, nbr:O3I_022490, nbr:O3I_038885, acij:JS278_00711, nbr:O3I_009050, nbr:O3I_009245, nbr:O3I_030390, nbr:O3I_037140